Biosynthesis of secondary metabolites - Leclercia sp. J807 (part 3 of 3)
KEGG pathway lea01110
Organism: Leclercia sp. J807 (Prokaryotes > Bacteria > Enterobacteria > Leclercia)
The steps and any description are KEGG's general ones. This genome's genes are matched to them by orthology.

## Further reactions
  Phosphatidylcholine <=> (9Z,12Z,15Z)-Octadecatrienoic acid. Phosphatidylcholine + H2O <=> 1-Acyl-sn-glycero-3-phosphocholine + (9Z,12Z,15Z)-Octadecatrienoic acid (R07859, EC 3.1.1.4). Catalysed by phospholipase A1/A2: pldA (GNG26_21230).
  Phosphatidylcholine <=> (9Z,12Z,15Z)-Octadecatrienoic acid. Phosphatidylcholine + H2O <=> 2-Acyl-sn-glycero-3-phosphocholine + (9Z,12Z,15Z)-Octadecatrienoic acid (R07860, EC 3.1.1.32). Catalysed by phospholipase A1/A2: pldA.
  ADP <=> ATP. ATP + NDP <=> ADP + Nucleoside triphosphate (R00331, EC 2.7.4.6). Catalysed by nucleoside-diphosphate kinase: GNG26_16495.
  L-Glutamate 5-semialdehyde <=> L-Glutamyl 5-phosphate. L-Glutamate 5-semialdehyde + Orthophosphate + NADP+ <=> L-Glutamyl 5-phosphate + NADPH + H+ (R03313, EC 1.2.1.41). Catalysed by glutamate-5-semialdehyde dehydrogenase: proA (GNG26_04145).
  N-Acetyl-L-glutamate 5-semialdehyde <=> N-Acetyl-L-glutamate 5-phosphate. N-Acetyl-L-glutamate 5-semialdehyde + Orthophosphate + NADP+ <=> N-Acetyl-L-glutamate 5-phosphate + NADPH + H+ (R03443, EC 1.2.1.38). Catalysed by N-acetyl-gamma-glutamyl-phosphate reductase: argC (GNG26_21555).
  L-Ornithine <=> Putrescine. L-Ornithine <=> Putrescine + CO2 (R00670, EC 4.1.1.17). Catalysed by ornithine decarboxylase: speC (GNG26_18535).
  N-Methylputrescine <=> 1-Methylpyrrolinium. N-Methylputrescine + Oxygen + H+ <=> 1-Methylpyrrolinium + Hydrogen peroxide + Ammonia (R04027, EC 1.4.3.21). Catalysed by primary-amine oxidase: tynA.
  S-Adenosylmethioninamine + Putrescine <=> Spermidine. S-Adenosylmethioninamine + Putrescine <=> 5'-Methylthioadenosine + Spermidine (R01920, EC 2.5.1.16). Catalysed by spermidine synthase: speE (GNG26_03605).
  sn-Glycerol 3-phosphate <=> Glycerone phosphate. sn-Glycerol 3-phosphate + NAD+ <=> Glycerone phosphate + NADH + H+ (R00842, EC 1.1.1.94). Catalysed by glycerol-3-phosphate dehydrogenase (NAD(P)+): gpsA (GNG26_00605).
  sn-Glycerol 3-phosphate <=> Glycerone phosphate. sn-Glycerol 3-phosphate + NADP+ <=> Glycerone phosphate + NADPH + H+ (R00844, EC 1.1.1.94). Catalysed by glycerol-3-phosphate dehydrogenase (NAD(P)+): gpsA.
  sn-Glycerol 3-phosphate <=> Glycerone phosphate. sn-Glycerol 3-phosphate + FAD <=> Glycerone phosphate + FADH2 (R00848, EC 1.1.5.3). Catalysed by glycerol-3-phosphate dehydrogenase: glpA (GNG26_15510), GNG26_20545; glycerol-3-phosphate dehydrogenase subunit B: glpB (GNG26_15515); glycerol-3-phosphate dehydrogenase subunit C: glpC (GNG26_15520).
  sn-Glycerol 3-phosphate <=> 1-Acyl-sn-glycerol 3-phosphate. sn-Glycerol 3-phosphate + Acyl-CoA <=> 1-Acyl-sn-glycerol 3-phosphate + CoA (R00851, EC 2.3.1.15). Catalysed by glycerol-3-phosphate O-acyltransferase: plsB (GNG26_01200).
  sn-Glycerol 3-phosphate <=> 1-Acyl-sn-glycerol 3-phosphate. Acyl phosphate + sn-Glycerol 3-phosphate <=> 1-Acyl-sn-glycerol 3-phosphate + Orthophosphate (R12241, EC 2.3.1.275). Catalysed by acyl phosphate:glycerol-3-phosphate acyltransferase: plsY (GNG26_18915).
  D-Ribulose 5-phosphate <=> D-Xylulose 5-phosphate (R01529, EC 5.1.3.1). Catalysed by ribulose-phosphate 3-epimerase: GNG26_20370.
  2-Polyprenyl-6-methoxyphenol <=> 2-Polyprenyl-6-methoxy-1,4-benzoquinone. 2-Polyprenyl-6-methoxyphenol + Oxygen <=> 2-Polyprenyl-6-methoxy-1,4-benzoquinone + H2O (R08773, EC 1.14.13.-). Catalysed by 2-octaprenyl-6-methoxyphenol hydroxylase: ubiH.
  2-Polyprenyl-6-methoxy-1,4-benzoquinone <=> 2-Polyprenyl-3-methyl-6-methoxy-1,4-benzoquinone. 2-Polyprenyl-6-methoxy-1,4-benzoquinone + S-Adenosyl-L-methionine <=> 2-Polyprenyl-3-methyl-6-methoxy-1,4-benzoquinone + S-Adenosyl-L-homocysteine (R08774). Catalysed by demethylmenaquinone methyltransferase / 2-methoxy-6-polyprenyl-1,4-benzoquinol methylase: ubiE.
  2-Polyprenyl-3-methyl-6-methoxy-1,4-benzoquinone <=> 2-Polyprenyl-3-methyl-5-hydroxy-6-methoxy-1,4-benzoquinone. 2-Polyprenyl-3-methyl-6-methoxy-1,4-benzoquinone + Reduced acceptor + Oxygen <=> 2-Polyprenyl-3-methyl-5-hydroxy-6-methoxy-1,4-benzoquinone + Acceptor + H2O (R08775, EC 1.14.13.-). Catalysed by 3-demethoxyubiquinol 3-hydroxylase: ubiF.
  D-Fructose 6-phosphate <=> D-Fructose 1,6-bisphosphate. ATP + D-Fructose 6-phosphate <=> ADP + D-Fructose 1,6-bisphosphate (R00756, EC 2.7.1.11). Catalysed by 6-phosphofructokinase 1: pfkA (GNG26_21715); 6-phosphofructokinase 2: pfkB (GNG26_09190).
  D-Fructose 1,6-bisphosphate <=> Glycerone phosphate + D-Glyceraldehyde 3-phosphate (R01068, EC 4.1.2.13). Catalysed by fructose-bisphosphate aldolase, class II: GNG26_01400, fbaA (GNG26_18275); fructose-bisphosphate aldolase, class I: GNG26_04240, fbaB (GNG26_14970).
  D-Glyceraldehyde 3-phosphate <=> Glycerone phosphate (R01015, EC 5.3.1.1). Catalysed by triosephosphate isomerase (TIM): tpiA (GNG26_21695).
  D-Glyceraldehyde 3-phosphate <=> 3-Phospho-D-glyceroyl phosphate. D-Glyceraldehyde 3-phosphate + Orthophosphate + NAD+ <=> 3-Phospho-D-glyceroyl phosphate + NADH + H+ (R01061, EC 1.2.1.12). Catalysed by glyceraldehyde 3-phosphate dehydrogenase (phosphorylating): gapA (GNG26_08955), gap (GNG26_12125).
  D-Glyceraldehyde 3-phosphate + D-Fructose 6-phosphate <=> D-Erythrose 4-phosphate + D-Xylulose 5-phosphate. D-Fructose 6-phosphate + D-Glyceraldehyde 3-phosphate <=> D-Erythrose 4-phosphate + D-Xylulose 5-phosphate (R01067, EC 2.2.1.1). Catalysed by transketolase: GNG26_05340, GNG26_05345, tkt (GNG26_16230), GNG26_17245, GNG26_17250, tkt (GNG26_18290).
  D-Glyceraldehyde 3-phosphate + Sedoheptulose 7-phosphate <=> D-Xylulose 5-phosphate + D-Ribose 5-phosphate. Sedoheptulose 7-phosphate + D-Glyceraldehyde 3-phosphate <=> D-Ribose 5-phosphate + D-Xylulose 5-phosphate (R01641, EC 2.2.1.1). Catalysed by transketolase: GNG26_05340, GNG26_05345, tkt, GNG26_17245, GNG26_17250.
  D-Ribose 5-phosphate <=> 5-Phospho-alpha-D-ribose 1-diphosphate. ATP + D-Ribose 5-phosphate <=> AMP + 5-Phospho-alpha-D-ribose 1-diphosphate (R01049, EC 2.7.6.1). Catalysed by ribose-phosphate pyrophosphokinase: prs (GNG26_13170).
  D-Ribose 5-phosphate <=> D-Ribulose 5-phosphate (R01056, EC 5.3.1.6). Catalysed by ribose 5-phosphate isomerase A: rpiA (GNG26_18250).
  D-Glyceraldehyde 3-phosphate + Sedoheptulose 7-phosphate <=> D-Erythrose 4-phosphate + D-Fructose 6-phosphate. Sedoheptulose 7-phosphate + D-Glyceraldehyde 3-phosphate <=> D-Erythrose 4-phosphate + D-Fructose 6-phosphate (R08575, EC 2.2.1.2). Catalysed by transaldolase: tal (GNG26_03120), tal (GNG26_16225).
  D-Fructose 6-phosphate <=> D-Fructose 1,6-bisphosphate. D-Fructose 1,6-bisphosphate + H2O <=> D-Fructose 6-phosphate + Orthophosphate (R00762, EC 3.1.3.11). Catalysed by fructose-1,6-bisphosphatase II: glpX (GNG26_21675); fructose-1,6-bisphosphatase I: GNG26_02095.
  L-2-Aminoadipate <=> 2-Oxoadipate. L-2-Aminoadipate + 2-Oxoglutarate <=> 2-Oxoadipate + L-Glutamate (R01939, EC 2.6.1.39). Catalysed by 2-aminoadipate transaminase: GNG26_11090.
  2-Oxoadipate <=> Glutaryl-CoA. 2-Oxoadipate + CoA + NAD+ <=> Glutaryl-CoA + CO2 + NADH + H+ (R01933, EC 1.2.1.-). Catalysed by dihydrolipoyl dehydrogenase: lpdA; 2-oxoglutarate dehydrogenase E2 component (dihydrolipoamide succinyltransferase): odhB.
  Indole <=> L-Tryptophan. L-Serine + Indole <=> L-Tryptophan + H2O (R00674, EC 4.2.1.20). Catalysed by tryptophan synthase alpha chain: trpA; tryptophan synthase beta chain: trpB.
  S-Adenosyl-L-methionine <=> S-Adenosylmethioninamine. S-Adenosyl-L-methionine + H+ <=> S-Adenosylmethioninamine + CO2 (R00178, EC 4.1.1.50). Catalysed by S-adenosylmethionine decarboxylase: speD (GNG26_03600).
  Shikimate <=> 3-Dehydroshikimate. Shikimate + PQQ <=> 3-Dehydroshikimate + PQQH2 (R02415, EC 1.1.5.8). Catalysed by quinate dehydrogenase (quinone): GNG26_11850.
  Urea <=> Urea-1-carboxylate. ATP + Urea + HCO3- <=> ADP + Orthophosphate + Urea-1-carboxylate (R00774, EC 6.3.4.6). Catalysed by urea/guanidine carboxylase: uca (GNG26_10625).
  Urea-1-carboxylate <=> CO2. Urea-1-carboxylate + H2O <=> 2 CO2 + 2 Ammonia (R00005, EC 3.5.1.54). Catalysed by allophanate hydrolase: atzF (GNG26_10630).
  L-Arginine <=> Agmatine. L-Arginine <=> Agmatine + CO2 (R00566, EC 4.1.1.19). Catalysed by arginine decarboxylase: speA (GNG26_18400).
  Agmatine <=> Putrescine. Agmatine + H2O <=> Putrescine + Urea (R01157, EC 3.5.3.11). Catalysed by agmatinase: speB (GNG26_18375).
  Prephenate <=> 3-(4-Hydroxyphenyl)pyruvate. Prephenate + NAD+ <=> 3-(4-Hydroxyphenyl)pyruvate + CO2 + NADH + H+ (R01728, EC 1.3.1.12). Catalysed by chorismate mutase / prephenate dehydrogenase: tyrA.
  Isocitrate <=> Oxalosuccinate. Isocitrate + NADP+ <=> Oxalosuccinate + NADPH + H+ (R01899, EC 1.1.1.42). Catalysed by isocitrate dehydrogenase: GNG26_08555.
  Oxalosuccinate <=> 2-Oxoglutarate. Oxalosuccinate <=> 2-Oxoglutarate + CO2 (R00268, EC 1.1.1.42). Catalysed by isocitrate dehydrogenase: GNG26_08555.
  (S)-Malate <=> Oxaloacetate. (S)-Malate + Quinone <=> Oxaloacetate + Hydroquinone (R00361, EC 1.1.5.4). Catalysed by malate dehydrogenase (quinone): mqo (GNG26_15420).
  (S)-Malate <=> Fumarate. (S)-Malate <=> Fumarate + H2O (R01082, EC 4.2.1.2). Catalysed by fumarate hydratase D: fumD (GNG26_09440); fumarate hydratase, class I: GNG26_10235; fumarate hydratase, class II: fumC (GNG26_10240).
  D-Glucose 1-phosphate <=> alpha-D-Glucose 6-phosphate (R00959, EC 5.4.2.2). Catalysed by phosphoglucomutase: GNG26_06145.
  alpha-D-Glucose 6-phosphate <=> beta-D-Glucose 6-phosphate (R02739, EC 5.1.3.15, 5.3.1.9). Catalysed by glucose-6-phosphate 1-epimerase: GNG26_08950; glucose-6-phosphate isomerase: GNG26_01150.
  beta-D-Glucose 6-phosphate <=> D-Glucono-1,5-lactone 6-phosphate. beta-D-Glucose 6-phosphate + NADP+ <=> D-Glucono-1,5-lactone 6-phosphate + NADPH + H+ (R02736, EC 1.1.1.363, 1.1.1.49). Catalysed by glucose-6-phosphate 1-dehydrogenase: zwf (GNG26_04170), zwf (GNG26_13720).
  D-Glucono-1,5-lactone 6-phosphate <=> 6-Phospho-D-gluconate. D-Glucono-1,5-lactone 6-phosphate + H2O <=> 6-Phospho-D-gluconate (R02035, EC 3.1.1.31). Catalysed by 6-phosphogluconolactonase: GNG26_02165, GNG26_06440.
  6-Phospho-D-gluconate <=> D-Ribulose 5-phosphate. 6-Phospho-D-gluconate + NADP+ <=> D-Ribulose 5-phosphate + CO2 + NADPH + H+ (R01528, EC 1.1.1.44). Catalysed by 6-phosphogluconate dehydrogenase: gndA (GNG26_14670).
  6-Phospho-D-gluconate <=> D-Ribulose 5-phosphate. 6-Phospho-D-gluconate + NAD+ <=> D-Ribulose 5-phosphate + CO2 + NADH + H+ (R10221, EC 1.1.1.343). Catalysed by 6-phosphogluconate dehydrogenase: gndA.
  beta-D-Glucose 6-phosphate <=> D-Glucono-1,5-lactone 6-phosphate. beta-D-Glucose 6-phosphate + NAD+ <=> D-Glucono-1,5-lactone 6-phosphate + NADH + H+ (R10907, EC 1.1.1.363). Catalysed by glucose-6-phosphate 1-dehydrogenase: zwf.
  alpha-D-Glucose 6-phosphate <=> beta-D-Fructose 6-phosphate (R02740, EC 5.3.1.9). Catalysed by glucose-6-phosphate isomerase: GNG26_01150.
  alpha-D-Glucose 6-phosphate <=> D-Fructose 6-phosphate (R13199, EC 5.3.1.9). Catalysed by glucose-6-phosphate isomerase: GNG26_01150.
  D-Glucose 1-phosphate <=> D-Glucose 6-phosphate (R08639, EC 5.4.2.2). Catalysed by phosphoglucomutase: GNG26_06145.
  D-Glucose 6-phosphate <=> D-Glucose. ATP + D-Glucose <=> ADP + D-Glucose 6-phosphate (R00299, EC 2.7.1.2). Catalysed by glucokinase: GNG26_16015.
  D-Gluconic acid <=> 6-Phospho-D-gluconate. ATP + D-Gluconic acid <=> ADP + 6-Phospho-D-gluconate (R01737, EC 2.7.1.12). Catalysed by gluconokinase: gntK (GNG26_20590).
  D-Glucose <=> D-Glucono-1,5-lactone. D-Glucose + Ubiquinone <=> D-Glucono-1,5-lactone + Ubiquinol (R06620, EC 1.1.5.2). Catalysed by quinoprotein glucose dehydrogenase: GNG26_03620, GNG26_07665.
  D-Glucose 6-phosphate <=> D-Fructose 6-phosphate (R00771, EC 5.3.1.9). Catalysed by glucose-6-phosphate isomerase: GNG26_01150.
  1D-myo-Inositol 3-phosphate <=> myo-Inositol. 1D-myo-Inositol 3-phosphate + H2O <=> myo-Inositol + Orthophosphate (R01187, EC 3.1.3.25). Catalysed by myo-inositol-1(or 4)-monophosphatase: suhB (GNG26_16585).
  Starch <=> D-Glucose 1-phosphate. Starch + Orthophosphate <=> Amylose + D-Glucose 1-phosphate (R02111, EC 2.4.1.1). Catalysed by glycogen phosphorylase: malP (GNG26_20520), GNG26_20550; 4-alpha-glucanotransferase: malQ (GNG26_20515).
  Starch <=> Maltose + Dextrin. Starch <=> Dextrin + Maltose (R02112, EC 3.2.1.1). Catalysed by alpha-amylase: GNG26_00725, amyA (GNG26_14345).
  Maltodextrin <=> Maltose. Maltodextrin + H2O <=> Maltose (R11262, EC 3.2.1.1). Catalysed by alpha-amylase: GNG26_00725, amyA.
  alpha,alpha-Trehalose <=> D-Glucose. alpha,alpha-Trehalose + H2O <=> 2 D-Glucose (R00010, EC 3.2.1.28). Catalysed by alpha,alpha-trehalase: treF (GNG26_21000).
  L-Homoserine <=> O-Succinyl-L-homoserine. Succinyl-CoA + L-Homoserine <=> CoA + O-Succinyl-L-homoserine (R01777, EC 2.3.1.46). Catalysed by homoserine O-succinyltransferase/O-acetyltransferase: metA (GNG26_01070).
  O-Succinyl-L-homoserine <=> Succinate + L-Cystathionine. O-Succinyl-L-homoserine + L-Cysteine <=> L-Cystathionine + Succinate (R03260, EC 2.5.1.48). Catalysed by cystathionine gamma-synthase: metB (GNG26_21600).
  Succinate <=> Succinyl-CoA. ATP + Succinate + CoA <=> ADP + Orthophosphate + Succinyl-CoA (R00405, EC 6.2.1.5). Catalysed by succinyl-CoA synthetase alpha subunit: sucD (GNG26_06270); succinyl-CoA synthetase beta subunit: sucC (GNG26_06265).
  Succinate <=> Fumarate. Quinone + Succinate <=> Hydroquinone + Fumarate (R02164, EC 1.3.5.1). Catalysed by succinate dehydrogenase flavoprotein subunit: sdhA (GNG26_06245); succinate dehydrogenase iron-sulfur subunit: sdhB (GNG26_06250); succinate dehydrogenase cytochrome b subunit: sdhC (GNG26_06235); succinate dehydrogenase membrane anchor subunit: sdhD (GNG26_06240); succinate dehydrogenase flavoprotein subunit: frdA (GNG26_01755); succinate dehydrogenase iron-sulfur subunit: GNG26_01750; succinate dehydrogenase subunit C: frdC (GNG26_01745); succinate dehydrogenase subunit D: frdD (GNG26_01740).
  L-Threonine <=> Glycine. L-Threonine <=> Glycine + Acetaldehyde (R00751, EC 4.1.2.48). Catalysed by threonine aldolase: ltaE (GNG26_07180).
  L-Threonine <=> 2-Oxobutanoate. L-Threonine <=> 2-Oxobutanoate + Ammonia (R00996, EC 4.3.1.19). Catalysed by threonine dehydratase: ilvA.
  Links Echinenone and 3'-Hydroxyechinenone. Echinenone + 2 Reduced ferredoxin + H+ + Oxygen <=> 3'-Hydroxyechinenone + 2 Oxidized ferredoxin + H2O (R07561, EC 1.14.15.24). Catalysed by beta-carotene 3-hydroxylase: GNG26_06960.
  Links 3'-Hydroxyechinenone and Adonixanthin. 3'-Hydroxyechinenone + 2 Reduced ferredoxin + H+ + Oxygen <=> Adonixanthin + 2 Oxidized ferredoxin + H2O (R07569, EC 1.14.15.24). Catalysed by beta-carotene 3-hydroxylase: GNG26_06960.
  Echinenone <=> 3-Hydroxyechinenone. Echinenone + 2 Reduced ferredoxin + H+ + Oxygen <=> 3-Hydroxyechinenone + 2 Oxidized ferredoxin + H2O (R07562, EC 1.14.15.24). Catalysed by beta-carotene 3-hydroxylase: GNG26_06960.
  3-Hydroxyechinenone <=> Adonixanthin. 3-Hydroxyechinenone + 2 Reduced ferredoxin + H+ + Oxygen <=> Adonixanthin + 2 Oxidized ferredoxin + H2O (R07570, EC 1.14.15.24). Catalysed by beta-carotene 3-hydroxylase: GNG26_06960.
  Zeaxanthin <=> Zeaxanthin diglucoside. Zeaxanthin + 2 UDP-glucose <=> Zeaxanthin diglucoside + 2 UDP (R07574, EC 2.4.1.276). Catalysed by zeaxanthin glucosyltransferase: GNG26_17725.
  Fe-coproporphyrin III <=> Coproporphyrin III. Fe-coproporphyrin III + 2 H+ <=> Coproporphyrin III + Fe2+ (R11329, EC 4.99.1.9). Catalysed by protoporphyrin/coproporphyrin ferrochelatase: GNG26_04975.
  Aminofructose 6-phosphate <=> Iminoerythrose 4-phosphate. Aminofructose 6-phosphate + D-Ribose 5-phosphate <=> Iminoerythrose 4-phosphate + Sedoheptulose 7-phosphate (R06590, EC 2.2.1.1). Catalysed by transketolase: GNG26_05340, GNG26_05345, tkt, GNG26_17245, GNG26_17250.
  Cadaverine <=> 5-Aminopentanal. Cadaverine + H2O + Oxygen <=> 5-Aminopentanal + Ammonia + Hydrogen peroxide (R06740, EC 1.4.3.21). Catalysed by primary-amine oxidase: tynA.
  AMP <=> ADP. ATP + AMP <=> 2 ADP (R00127, EC 2.7.4.3). Catalysed by adenylate kinase: GNG26_04970.
  IMP <=> 1-(5'-Phosphoribosyl)-5-formamido-4-imidazolecarboxamide. IMP + H2O <=> 1-(5'-Phosphoribosyl)-5-formamido-4-imidazolecarboxamide (R01127, EC 3.5.4.10). Catalysed by phosphoribosylaminoimidazolecarboxamide formyltransferase / IMP cyclohydrolase: purH (GNG26_01050).
  IMP <=> Xanthosine 5'-phosphate. IMP + NAD+ + H2O <=> Xanthosine 5'-phosphate + NADH + H+ (R01130, EC 1.1.1.205). Catalysed by IMP dehydrogenase: guaB (GNG26_16420).
  Xanthosine 5'-phosphate <=> Xanthine. Xanthosine 5'-phosphate + Diphosphate <=> Xanthine + 5-Phospho-alpha-D-ribose 1-diphosphate (R02142, EC 2.4.2.22, 2.4.2.8). Catalysed by hypoxanthine phosphoribosyltransferase: GNG26_03625; xanthine phosphoribosyltransferase: GNG26_04120.
  Xanthosine 5'-phosphate <=> Xanthosine. Xanthosine 5'-phosphate + H2O <=> Xanthosine + Orthophosphate (R02719, EC 3.1.3.5). Catalysed by 5'-nucleotidase: GNG26_06080; 5'/3'-nucleotidase: surE (GNG26_17630); 5'-nucleotidase / UDP-sugar diphosphatase: ushA (GNG26_04995).
  Xanthosine <=> Xanthine. Xanthosine + Orthophosphate <=> Xanthine + alpha-D-Ribose 1-phosphate (R02297, EC 2.4.2.1). Catalysed by purine-nucleoside phosphorylase: deoD (GNG26_02985); purine/pyrimidine-nucleoside phosphorylase: ppnP (GNG26_04520).
  L-Asparagine <=> L-Aspartate. ATP + L-Aspartate + Ammonia <=> AMP + Diphosphate + L-Asparagine (R00483, EC 6.3.1.1). Catalysed by aspartate--ammonia ligase: asnA (GNG26_22285).
  L-Asparagine <=> L-Aspartate. L-Asparagine + H2O <=> L-Aspartate + Ammonia (R00485, EC 3.5.1.1). Catalysed by L-asparaginase: ansA (GNG26_08985); L-asparaginase / beta-aspartyl-peptidase: iaaA (GNG26_06785).
  Sulfate <=> Adenylyl sulfate. ATP + Sulfate <=> Diphosphate + Adenylyl sulfate (R00529, EC 2.7.7.4). Catalysed by sulfate adenylyltransferase subunit 1: cysN (GNG26_17665); sulfate adenylyltransferase subunit 2: cysD (GNG26_17670).
  L-Asparagine <=> L-Aspartate. ATP + L-Aspartate + L-Glutamine + H2O <=> AMP + Diphosphate + L-Asparagine + L-Glutamate (R00578, EC 6.3.5.4). Catalysed by asparagine synthase (glutamine-hydrolysing): GNG26_06075.
  N-Acetylornithine <=> L-Ornithine. N-Acetylornithine + H2O <=> Acetate + L-Ornithine (R00669, EC 3.5.1.16). Catalysed by acetylornithine deacetylase: argE (GNG26_21560).
  (S)-Lactate <=> Pyruvate. (S)-Lactate + NAD+ <=> Pyruvate + NADH + H+ (R00703, EC 1.1.1.27). Catalysed by L-lactate dehydrogenase: GNG26_10885.
  Ethanol <=> Acetaldehyde. Ethanol + NADP+ <=> Acetaldehyde + NADPH + H+ (R00746, EC 1.1.1.2). Catalysed by alcohol/geraniol dehydrogenase (NADP+): GNG26_19615.
  Ethanol <=> Acetaldehyde. Ethanol + NAD+ <=> Acetaldehyde + NADH + H+ (R00754, EC 1.1.1.1). Catalysed by S-(hydroxymethyl)glutathione dehydrogenase / alcohol dehydrogenase: GNG26_11865; acetaldehyde dehydrogenase / alcohol dehydrogenase: adhE (GNG26_12965); alcohol dehydrogenase, propanol-preferring: adhP (GNG26_11235); alcohol dehydrogenase: fucO (GNG26_21985).
  5-Phosphoribosylamine <=> 5-Phospho-alpha-D-ribose 1-diphosphate. 5-Phosphoribosylamine + Diphosphate + L-Glutamate <=> L-Glutamine + 5-Phospho-alpha-D-ribose 1-diphosphate + H2O (R01072, EC 2.4.2.14). Catalysed by amidophosphoribosyltransferase: purF (GNG26_15770).
  L-Leucine <=> 4-Methyl-2-oxopentanoate. L-Leucine + 2-Oxoglutarate <=> 4-Methyl-2-oxopentanoate + L-Glutamate (R01090, EC 2.6.1.42). Catalysed by branched-chain amino acid aminotransferase: ilvE.
  alpha-D-Glucose <=> beta-D-Glucose (R01602, EC 5.1.3.3). Catalysed by aldose 1-epimerase: galM (GNG26_06385), GNG26_16615.
  beta-D-Glucose <=> beta-D-Glucose 6-phosphate. ATP + beta-D-Glucose <=> ADP + beta-D-Glucose 6-phosphate (R01600, EC 2.7.1.2). Catalysed by glucokinase: GNG26_16015.
  Apo-[acyl-carrier protein] <=> Acyl-carrier protein. CoA + Apo-[acyl-carrier protein] <=> Adenosine 3',5'-bisphosphate + Acyl-carrier protein (R01625, EC 2.7.8.7). Catalysed by holo-[acyl-carrier protein] synthase: GNG26_16710, acpS (GNG26_18625); enterobactin synthetase component D / holo-[acyl-carrier protein] synthase: entD.
  alpha-D-Glucose <=> alpha-D-Glucose 6-phosphate. ATP + alpha-D-Glucose <=> ADP + alpha-D-Glucose 6-phosphate (R01786, EC 2.7.1.2). Catalysed by glucokinase: GNG26_16015.
  (S)-3-Hydroxybutanoyl-CoA <=> Acetoacetyl-CoA. (S)-3-Hydroxybutanoyl-CoA + NAD+ <=> Acetoacetyl-CoA + NADH + H+ (R01975, EC 1.1.1.35). Catalysed by 3-hydroxyacyl-CoA dehydrogenase / enoyl-CoA hydratase / 3-hydroxybutyryl-CoA epimerase: fadJ (GNG26_15875); 3-hydroxyacyl-CoA dehydrogenase / enoyl-CoA hydratase / 3-hydroxybutyryl-CoA epimerase / enoyl-CoA isomerase: fadB (GNG26_21115).
  N-Acetylornithine <=> N-Acetyl-L-glutamate 5-semialdehyde. N-Acetylornithine + 2-Oxoglutarate <=> N-Acetyl-L-glutamate 5-semialdehyde + L-Glutamate (R02283, EC 2.6.1.11). Catalysed by acetylornithine/N-succinyldiaminopimelate aminotransferase: astC (GNG26_20300).
  Prunasin <=> Mandelonitrile. Prunasin + H2O <=> Mandelonitrile + D-Glucose (R02558, EC 3.2.1.21). Catalysed by beta-glucosidase: bglX.
  Prunasin <=> Amygdalin. Prunasin + D-Glucose <=> Amygdalin + H2O (R02985, EC 3.2.1.21). Catalysed by beta-glucosidase: bglX.
  (S)-3-Hydroxybutanoyl-CoA <=> Crotonoyl-CoA. (S)-3-Hydroxybutanoyl-CoA <=> Crotonoyl-CoA + H2O (R03026, EC 4.2.1.17). Catalysed by enoyl-CoA hydratase: GNG26_12295; 3-hydroxyacyl-CoA dehydrogenase / enoyl-CoA hydratase / 3-hydroxybutyryl-CoA epimerase: fadJ; 3-hydroxyacyl-CoA dehydrogenase / enoyl-CoA hydratase / 3-hydroxybutyryl-CoA epimerase / enoyl-CoA isomerase: fadB.
  5-Phosphoribosylamine <=> 5'-Phosphoribosylglycinamide. ATP + 5-Phosphoribosylamine + Glycine <=> ADP + Orthophosphate + 5'-Phosphoribosylglycinamide (R04144, EC 6.3.4.13). Catalysed by phosphoribosylamine---glycine ligase: purD (GNG26_01045).
  5'-Phosphoribosylglycinamide <=> 5'-Phosphoribosyl-N-formylglycinamide. 10-Formyltetrahydrofolate + 5'-Phosphoribosylglycinamide <=> Tetrahydrofolate + 5'-Phosphoribosyl-N-formylglycinamide (R04325, EC 2.1.2.2). Catalysed by phosphoribosylglycinamide formyltransferase 1: purN (GNG26_16360).
  5'-Phosphoribosyl-N-formylglycinamide <=> 2-(Formamido)-N1-(5'-phosphoribosyl)acetamidine. ATP + 5'-Phosphoribosyl-N-formylglycinamide + L-Glutamine + H2O <=> ADP + Orthophosphate + 2-(Formamido)-N1-(5'-phosphoribosyl)acetamidine + L-Glutamate (R04463, EC 6.3.5.3). Catalysed by phosphoribosylformylglycinamidine synthase: purL (GNG26_16670).
  2-(Formamido)-N1-(5'-phosphoribosyl)acetamidine <=> Aminoimidazole ribotide. ATP + 2-(Formamido)-N1-(5'-phosphoribosyl)acetamidine <=> ADP + Orthophosphate + Aminoimidazole ribotide (R04208, EC 6.3.3.1). Catalysed by phosphoribosylformylglycinamidine cyclo-ligase: purM (GNG26_16355).
  Aminoimidazole ribotide <=> 5-Carboxyamino-1-(5-phospho-D-ribosyl)imidazole. ATP + Aminoimidazole ribotide + HCO3- <=> ADP + Orthophosphate + 5-Carboxyamino-1-(5-phospho-D-ribosyl)imidazole (R07404, EC 6.3.4.18). Catalysed by 5-(carboxyamino)imidazole ribonucleotide synthase: purK (GNG26_05080).
  5-Carboxyamino-1-(5-phospho-D-ribosyl)imidazole <=> 1-(5-Phospho-D-ribosyl)-5-amino-4-imidazolecarboxylate (R07405, EC 5.4.99.18). Catalysed by 5-(carboxyamino)imidazole ribonucleotide mutase: purE (GNG26_05085).
  1-(5-Phospho-D-ribosyl)-5-amino-4-imidazolecarboxylate <=> 1-(5'-Phosphoribosyl)-5-amino-4-(N-succinocarboxamide)-imidazole. ATP + 1-(5-Phospho-D-ribosyl)-5-amino-4-imidazolecarboxylate + L-Aspartate <=> ADP + Orthophosphate + 1-(5'-Phosphoribosyl)-5-amino-4-(N-succinocarboxamide)-imidazole (R04591, EC 6.3.2.6). Catalysed by phosphoribosylaminoimidazole-succinocarboxamide synthase: purC (GNG26_16295).
  1-(5'-Phosphoribosyl)-5-amino-4-(N-succinocarboxamide)-imidazole <=> 1-(5'-Phosphoribosyl)-5-amino-4-imidazolecarboxamide. 1-(5'-Phosphoribosyl)-5-amino-4-(N-succinocarboxamide)-imidazole <=> Fumarate + 1-(5'-Phosphoribosyl)-5-amino-4-imidazolecarboxamide (R04559, EC 4.3.2.2). Catalysed by adenylosuccinate lyase: purB (GNG26_08530).
  1-(5'-Phosphoribosyl)-5-amino-4-imidazolecarboxamide <=> 1-(5'-Phosphoribosyl)-5-formamido-4-imidazolecarboxamide. 10-Formyltetrahydrofolate + 1-(5'-Phosphoribosyl)-5-amino-4-imidazolecarboxamide <=> Tetrahydrofolate + 1-(5'-Phosphoribosyl)-5-formamido-4-imidazolecarboxamide (R04560, EC 2.1.2.3). Catalysed by phosphoribosylaminoimidazolecarboxamide formyltransferase / IMP cyclohydrolase: purH.
  5'-Phosphoribosylglycinamide <=> 5'-Phosphoribosyl-N-formylglycinamide. Formate + ATP + 5'-Phosphoribosylglycinamide <=> ADP + Orthophosphate + 5'-Phosphoribosyl-N-formylglycinamide (R06974, EC 6.3.1.21). Catalysed by phosphoribosylglycinamide formyltransferase 2: purT (GNG26_13705).
  (2S,3S)-3-Hydroxy-2-methylbutanoyl-CoA <=> 2-Methylacetoacetyl-CoA. (2S,3S)-3-Hydroxy-2-methylbutanoyl-CoA + NAD+ <=> 2-Methylacetoacetyl-CoA + NADH + H+ (R04203, EC 1.1.1.35). Catalysed by 3-hydroxyacyl-CoA dehydrogenase / enoyl-CoA hydratase / 3-hydroxybutyryl-CoA epimerase: fadJ; 3-hydroxyacyl-CoA dehydrogenase / enoyl-CoA hydratase / 3-hydroxybutyryl-CoA epimerase / enoyl-CoA isomerase: fadB.
  (2S,3S)-3-Hydroxy-2-methylbutanoyl-CoA <=> 2-Methylbut-2-enoyl-CoA. (2S,3S)-3-Hydroxy-2-methylbutanoyl-CoA <=> 2-Methylbut-2-enoyl-CoA + H2O (R04204, EC 4.2.1.17). Catalysed by enoyl-CoA hydratase: GNG26_12295; 3-hydroxyacyl-CoA dehydrogenase / enoyl-CoA hydratase / 3-hydroxybutyryl-CoA epimerase: fadJ; 3-hydroxyacyl-CoA dehydrogenase / enoyl-CoA hydratase / 3-hydroxybutyryl-CoA epimerase / enoyl-CoA isomerase: fadB.
  2-Octaprenyl-6-methoxy-1,4-benzoquinone <=> 2-Octaprenyl-3-methyl-6-methoxy-1,4-benzoquinone. 2-Octaprenyl-6-methoxy-1,4-benzoquinone + S-Adenosyl-L-methionine <=> 2-Octaprenyl-3-methyl-6-methoxy-1,4-benzoquinone + S-Adenosyl-L-homocysteine (R04990). Catalysed by demethylmenaquinone methyltransferase / 2-methoxy-6-polyprenyl-1,4-benzoquinol methylase: ubiE.
  2-Octaprenyl-3-methyl-5-hydroxy-6-methoxy-1,4-benzoquinone <=> Ubiquinone-8. 2-Octaprenyl-3-methyl-5-hydroxy-6-methoxy-1,4-benzoquinone + S-Adenosyl-L-methionine <=> Ubiquinone-8 + S-Adenosyl-L-homocysteine (R05614, EC 2.1.1.64). Catalysed by 2-polyprenyl-6-hydroxyphenyl methylase / 3-demethylubiquinone-9 3-methyltransferase: ubiG.
  UDP-glucose <=> D-Glucose 1-phosphate. UTP + D-Glucose 1-phosphate <=> Diphosphate + UDP-glucose (R00289, EC 2.7.7.9). Catalysed by UTP--glucose-1-phosphate uridylyltransferase: galU (GNG26_12980), galF (GNG26_14735).
  D-Fructose <=> D-Fructose 6-phosphate. ATP + D-Fructose <=> ADP + D-Fructose 6-phosphate (R00760, EC 2.7.1.4). Catalysed by fructokinase: GNG26_04530.
  Sucrose <=> D-Fructose. Sucrose + H2O <=> D-Fructose + D-Glucose (R00801, EC 3.2.1.20). Catalysed by alpha-glucosidase: malZ (GNG26_04565).
  UDP-glucose <=> alpha,alpha'-Trehalose 6-phosphate. UDP-glucose + alpha-D-Glucose 6-phosphate <=> UDP + alpha,alpha'-Trehalose 6-phosphate (R02737, EC 2.4.1.15). Catalysed by trehalose 6-phosphate synthase: otsA (GNG26_13955).
  alpha,alpha'-Trehalose 6-phosphate <=> alpha,alpha-Trehalose. alpha,alpha'-Trehalose 6-phosphate + H2O <=> alpha,alpha-Trehalose + Orthophosphate (R02778, EC 3.1.3.12). Catalysed by trehalose 6-phosphate phosphatase: otsB (GNG26_13960).
  Prephytoene diphosphate <=> all-trans-Phytoene + Diphosphate (R07270, EC 2.5.1.32). Catalysed by 15-cis-phytoene synthase: GNG26_06955.
  Enzyme N6-(dihydrolipoyl)lysine + NAD+ <=> Enzyme N6-(lipoyl)lysine + NADH + H+ (R07618, EC 1.8.1.4). Catalysed by dihydrolipoyl dehydrogenase: lpdA.
  Sinigrin-6-phosphate + H2O <=> Allyl isothiocyanate + Sulfate + D-Glucose 6-phosphate (R13792, EC 3.2.1.86). Catalysed by 6-phospho-beta-glucosidase: GNG26_00200, GNG26_16350, ascB (GNG26_17540), GNG26_17990, GNG26_18185.

## Other genes on the map
  glpE (GNG26_20540): thiosulfate sulfurtransferase GlpE [K02439; EC 2.8.1.1]
  plsX (GNG26_08320): phosphate acyltransferase PlsX [K03621; EC 2.3.1.274]
  GNG26_19305: SCP2 domain-containing protein [K24843]

## Modules complete in this genome
  Valine/isoleucine biosynthesis, pyruvate => valine / 2-oxobutanoate => isoleucine (M00019)
  Cysteine biosynthesis, serine => cysteine (M00021)
  Shikimate pathway, phosphoenolpyruvate + erythrose-4P => chorismate (M00022)
  Tryptophan biosynthesis, chorismate => tryptophan (M00023)
  Phenylalanine biosynthesis, chorismate => phenylpyruvate => phenylalanine (M00024)
  C10-C20 isoprenoid biosynthesis, bacteria (M00364)
  Histidine biosynthesis, PRPP => histidine (M00026)
  Glyoxylate cycle (M00012)
  Menaquinone biosynthesis, chorismate (+ polyprenyl-PP) => menaquinol (M00116)
  Ubiquinone biosynthesis, prokaryotes, chorismate (+ polyprenyl-PP) => ubiquinol (M00117)
  Pantothenate biosynthesis, valine/L-aspartate => pantothenate (M00119)
  Threonine biosynthesis, aspartate => homoserine => threonine (M00018)
  Heme biosynthesis, plants and bacteria, glutamate => heme (M00121)
  C5 isoprenoid biosynthesis, non-mevalonate pathway (M00096)
  Lycopene biosynthesis, geranylgeranyl-PP => lycopene (M00097)
  Trehalose biosynthesis, D-glucose-1P => trehalose (M00565)
  Leucine biosynthesis, 2-oxoisovalerate => 2-oxoisocaproate (M00432)
  Siroheme biosynthesis, glutamyl-tRNA => siroheme (M00846)
  dTDP-L-Rha biosynthesis, Glc-1P => dTDP-L-Rha (M00793)
  Ubiquinone biosynthesis, O2-independent, prokaryotes, chorismate (+ polyprenyl-PP) => ubiquinol (M00989)
  Zeaxanthin biosynthesis, lycopene => beta-carotene => zeaxanthin (M01045)
